One subsystem of MycoTube_base (Unsaif/metabolic_modelling_advancements), a genome-scale metabolic model of an organism or community that the file does not name: 6 reactions and 7 genes.
The model file names no subsystems; reactions are grouped by the subsystem or pathway that their identifiers have in BiGG, VMH, KEGG or MetaCyc, so a group may be only a fragment of its pathway.

1. Alanine racemase, EC 5.1.1.1
   L-Alanine <-> D-Alanine  (cytosol)
   Genes: NP_217940.1

2. L-alanine transaminase, EC 2.6.1.2
   2-Oxoglutarate + L-Alanine <-> L-Glutamate + Pyruvate  (cytosol)
   Genes: NP_215694.1

3. Aspartate transaminase, EC 2.6.1.1
   2-Oxoglutarate + L-Aspartate <-> L-Glutamate + Oxaloacetate  (cytosol)
   Genes: NP_214851.1 or NP_215694.1 or NP_218082.1

4. L-asparaginase, EC 3.5.1.38
   L-Asparagine + H2O -> L-Aspartate + Ammonium  (cytosol)
   Genes: NP_216054.1

5. Asparagine synthase (glutamine-hydrolysing), EC 6.3.5.4
   L-Aspartate + ATP + L-Glutamine + H2O -> AMP + L-Asparagine + L-Glutamate + H+ + Diphosphate  (cytosol)
   Genes: NP_216717.1

6. L-aspartate oxidase, EC 1.4.3.2
   L-Aspartate + H2O + O2 -> Hydrogen peroxide + Ammonium + Oxaloacetate  (cytosol)
   Genes: NP_216111.1

Subsystem: Alanine and Aspartate Metabolism